Cardiolipin Biosynthesis CL(i-12:0/i-14:0/i-14:0/i-13:0) (SMP0051860, PW052768)

Organism: Homo sapiens
Category: Disease

Summary
Cardiolipin (CL) is an important component of the inner mitochondrial membrane where it constitutes about 20% of the total lipid composition. It is essential for the optimal function of numerous enzymes that are involved in mitochondrial energy metabolism. (Wikipedia) Cardiolipin biosynthesis occurs mainly in the mitochondria, but there also exists an alternative synthesis route for CDP-diacylglycerol that takes place in the endoplasmic reticulum. This second route may supplement this pathway. All membrane-localized enzymes are coloured dark green in the image. First, dihydroxyacetone phosphate (or glycerone phosphate) from glycolysis is used by the cytosolic enzyme glycerol-3-phosphate dehydrogenase [NAD(+)] to synthesize sn-glycerol 3-phosphate. Second, the mitochondrial outer membrane enzyme glycerol-3-phosphate acyltransferase esterifies an acyl-group to the sn-1 position of sn-glycerol 3-phosphate to form 1-acyl-sn-glycerol 3-phosphate (lysophosphatidic acid or LPA). Third, the enzyme 1-acyl-sn-glycerol-3-phosphate acyltransferase converts LPA into phosphatidic acid (PA or 1,2-diacyl-sn-glycerol 3-phosphate) by esterifying an acyl-group to the sn-2 position of the glycerol backbone. PA is then transferred to the inner mitochondrial membrane to continue cardiolipin synthesis. Fourth, magnesium-dependent phosphatidate cytidylyltransferase catalyzes the conversion of PA into CDP-diacylglycerol. Fifth, CDP-diacylglycerol--glycerol-3-phosphate 3-phosphatidyltransferase synthesizes phosphatidylglycerophosphate (PGP). Sixth, phosphatidylglycerophosphatase and protein-tyrosine phosphatase dephosphorylates PGP to form phosphatidylglycerol (PG). Last, cardiolipin synthase catalyzes the synthesis of cardiolipin by transferring a phosphatidyl group from a second CDP-diacylglycerol to PG. It requires a divalent metal cation cofactor. Newly synthesized cardiolipins undergo remodeling, a process carried out by the enzyme tafazzin. A mutated tafazzin gene disrupts this post-synthetic remodeling and causes Barth syndrome (BTHS), an X-linked human disease (PMID: 16973164). BTHS patients seem to lack acyl specificity and consequently, many potential cardiolipin species can exist (PMID: 16226238).

Reactions
1. NADH + Dihydroxyacetone phosphate + Hydrogen Ion => NAD + Glycerol 3-phosphate; catalysed by Glycerol-3-phosphate dehydrogenase [NAD(+)], cytoplasmic (GPD1)
2. Isododecanoyl-CoA + Glycerol 3-phosphate => Coenzyme A + LPA(i-12:0/0:0); catalysed by Glycerol-3-phosphate acyltransferase 1, mitochondrial (GPAM)
3. LPA(i-12:0/0:0) + Isotetradecanoyl-CoA => Coenzyme A + PA(i-12:0/i-14:0); catalysed by 1-acyl-sn-glycerol-3-phosphate acyltransferase epsilon (AGPAT5)
4. PA(i-12:0/i-14:0) + Cytidine triphosphate => Pyrophosphate + CDP-DG(i-12:0/i-14:0); catalysed by Phosphatidate cytidylyltransferase 2 (CDS2); EC 2.7.7.41
5. Glycerol 3-phosphate + CDP-DG(i-12:0/i-14:0) => Cytidine monophosphate + PGP(i-12:0/i-14:0); catalysed by CDP-diacylglycerol--glycerol-3-phosphate 3-phosphatidyltransferase, mitochondrial (PGS1); EC 2.7.8.5
6. PGP(i-12:0/i-14:0) + Water => PG(i-12:0/i-14:0) + Phosphate; catalysed by Phosphatidylglycerophosphatase and protein-tyrosine phosphatase 1 (PTPMT1)
7. CDP-DG(i-14:0/i-13:0) + PG(i-12:0/i-14:0) => Cytidine monophosphate + CL(i-12:0/i-14:0/i-14:0/i-13:0); catalysed by Cardiolipin synthase (CRLS1)

Linked pathways
Glycolysis via Dihydroxyacetone phosphate

Proteins
Phosphatidate cytidylyltransferase 2 (CDS2, O95674); Cardiolipin synthase (CRLS1, Q9UJA2); CDP-diacylglycerol--glycerol-3-phosphate 3-phosphatidyltransferase, mitochondrial (PGS1, Q32NB8); Glycerol-3-phosphate acyltransferase 1, mitochondrial (GPAM, Q9HCL2); Glycerol-3-phosphate dehydrogenase [NAD(+)], cytoplasmic (GPD1, P21695); Phosphatidylglycerophosphatase and protein-tyrosine phosphatase 1 (PTPMT1, Q8WUK0); 1-acyl-sn-glycerol-3-phosphate acyltransferase epsilon (AGPAT5, Q9NUQ2)

Metabolites
CDP-DG(i-12:0/i-14:0); CDP-DG(i-14:0/i-13:0); CL(i-12:0/i-14:0/i-14:0/i-13:0); Coenzyme A; Cytidine monophosphate; Cytidine triphosphate; Dihydroxyacetone phosphate; Glycerol 3-phosphate; Hydrogen Ion; Isododecanoyl-CoA; Isotetradecanoyl-CoA; LPA(i-12:0/0:0); NAD; NADH; PA(i-12:0/i-14:0); PG(i-12:0/i-14:0); PGP(i-12:0/i-14:0); Phosphate; Pyrophosphate; Water

References
PMID 16678169, PMID 21173190, PMID 22409430, PMID 18238778, PMID 16460752, PMID 24549054, PMID 7772607, PMID 14702039, PMID 17974005